Pathway: Metabolic pathways - Sphingobium indicum B90A (part 2 of 8)
KEGG pathway sinb01100
Organism: Sphingobium indicum B90A (Prokaryotes > Bacteria > Alphaproteobacteria > Sphingobium)
Genes are placed on KEGG's reference pathway by orthology. The organism may not use every step.

[De novo purine biosynthesis, PRPP + glutamine => IMP (module M00048, complete in this genome)]
Step 10: 1-(5'-Phosphoribosyl)-5-amino-4-imidazolecarboxamide <=> 1-(5'-Phosphoribosyl)-5-formamido-4-imidazolecarboxamide. 10-Formyltetrahydrofolate + 1-(5'-Phosphoribosyl)-5-amino-4-imidazolecarboxamide <=> Tetrahydrofolate + 1-(5'-Phosphoribosyl)-5-formamido-4-imidazolecarboxamide (R04560, EC 2.1.2.3). Catalysed by phosphoribosylaminoimidazolecarboxamide formyltransferase / IMP cyclohydrolase: purH (SIDU_14610).
Step 11: 1-(5'-Phosphoribosyl)-5-formamido-4-imidazolecarboxamide <=> IMP. IMP + H2O <=> 1-(5'-Phosphoribosyl)-5-formamido-4-imidazolecarboxamide (R01127, EC 3.5.4.10). Catalysed by phosphoribosylaminoimidazolecarboxamide formyltransferase / IMP cyclohydrolase: purH.

[Cobalamin biosynthesis, aerobic, uroporphyrinogen III => precorrin 2 => cobyrinate a,c-diamide (module M00925, complete in this genome)]
Step 1: Uroporphyrinogen III <=> Precorrin 2. 2 S-Adenosyl-L-methionine + Uroporphyrinogen III <=> 2 S-Adenosyl-L-homocysteine + Precorrin 2 (R03194, EC 2.1.1.107). Catalysed by uroporphyrin-III C-methyltransferase / precorrin-2 dehydrogenase / sirohydrochlorin ferrochelatase: SIDU_00530; uroporphyrin-III C-methyltransferase: SIDU_00595, SIDU_06700.
Step 2: Precorrin 2 <=> Precorrin 3A. S-Adenosyl-L-methionine + Precorrin 2 <=> S-Adenosyl-L-homocysteine + Precorrin 3A + H+ (R03948, EC 2.1.1.130). Catalysed by precorrin-2/cobalt-factor-2 C20-methyltransferase: SIDU_11825.
Step 3: Precorrin 3A <=> Precorrin 3B. Precorrin 3A + Oxygen + NADH + H+ <=> Precorrin 3B + NAD+ + H2O (R05217, EC 1.14.13.83). Catalysed by precorrin-3B synthase: SIDU_11835.
Step 4: Precorrin 3B <=> Precorrin 4. S-Adenosyl-L-methionine + Precorrin 3B <=> S-Adenosyl-L-homocysteine + Precorrin 4 (R05180, EC 2.1.1.131). Catalysed by precorrin-3B C17-methyltransferase / cobalt-factor III methyltransferase: SIDU_11820.
Step 5: Precorrin 4 <=> Precorrin 5. S-Adenosyl-L-methionine + Precorrin 4 <=> S-Adenosyl-L-homocysteine + Precorrin 5 (R05181, EC 2.1.1.133). Catalysed by precorrin-4/cobalt-precorrin-4 C11-methyltransferase: SIDU_11800.
Step 6: Precorrin 5 <=> Precorrin 6X. Precorrin 6X + Acetate + S-Adenosyl-L-homocysteine <=> Precorrin 5 + S-Adenosyl-L-methionine + H2O (R05219, EC 2.1.1.152). Catalysed by precorrin-6A synthase: SIDU_11790.
Step 7: Precorrin 6X <=> Precorrin 6Y. Precorrin 6Y + NADP+ <=> Precorrin 6X + NADPH + H+ (R05150, EC 1.3.1.54). Catalysed by precorrin-6A/cobalt-precorrin-6A reductase: SIDU_11815.
Step 8: Precorrin 6Y <=> Precorrin 8X. 2 S-Adenosyl-L-methionine + Precorrin 6Y <=> 2 S-Adenosyl-L-homocysteine + Precorrin 8X + CO2 (R05149, EC 2.1.1.132). Catalysed by precorrin-6B C5,15-methyltransferase / cobalt-precorrin-6B C5,C15-methyltransferase: SIDU_11810.
Step 9: Precorrin 8X <=> Hydrogenobyrinate (R05177, EC 5.4.99.61). Catalysed by precorrin-8X/cobalt-precorrin-8 methylmutase: cobH (SIDU_11830).
Step 10: Hydrogenobyrinate <=> Hydrogenobyrinate a,c diamide. Hydrogenobyrinate + 2 L-Glutamine + 2 ATP + 2 H2O <=> Hydrogenobyrinate a,c diamide + 2 Orthophosphate + 2 L-Glutamate + 2 ADP (R05224, EC 6.3.5.9). Catalysed by cobyrinic acid a,c-diamide synthase: SIDU_11795.
Step 11: Hydrogenobyrinate a,c diamide <=> Cob(II)yrinate a,c diamide. Hydrogenobyrinate a,c diamide + Cobalt ion + ATP + H2O <=> Cob(II)yrinate a,c diamide + Orthophosphate + ADP + H+ (R05227, EC 6.6.1.2). Catalysed by cobaltochelatase CobN: SIDU_11850; cobaltochelatase CobS: SIDU_15220; cobaltochelatase CobT: SIDU_15235.

[Histidine biosynthesis, PRPP => histidine (module M00026, complete in this genome)]
Step 1: 5-Phospho-alpha-D-ribose 1-diphosphate <=> 1-(5-Phospho-D-ribosyl)-ATP. 1-(5-Phospho-D-ribosyl)-ATP + Diphosphate <=> ATP + 5-Phospho-alpha-D-ribose 1-diphosphate (R01071, EC 2.4.2.17). Catalysed by ATP phosphoribosyltransferase: hisG (SIDU_14710); ATP phosphoribosyltransferase regulatory subunit: SIDU_17035.
Step 2: 1-(5-Phospho-D-ribosyl)-ATP <=> Phosphoribosyl-AMP. 1-(5-Phospho-D-ribosyl)-ATP + H2O <=> Phosphoribosyl-AMP + Diphosphate (R04035, EC 3.6.1.31). Catalysed by phosphoribosyl-ATP pyrophosphohydrolase: SIDU_06870.
Step 3: Phosphoribosyl-AMP <=> 5-(5-Phospho-D-ribosylaminoformimino)-1-(5-phosphoribosyl)-imidazole-4-carboxamide. Phosphoribosyl-AMP + H2O <=> 5-(5-Phospho-D-ribosylaminoformimino)-1-(5-phosphoribosyl)-imidazole-4-carboxamide (R04037, EC 3.5.4.19). Catalysed by phosphoribosyl-AMP cyclohydrolase: SIDU_04535.
Step 4: 5-(5-Phospho-D-ribosylaminoformimino)-1-(5-phosphoribosyl)-imidazole-4-carboxamide <=> N-(5'-Phospho-D-1'-ribulosylformimino)-5-amino-1-(5''-phospho-D-ribosyl)-4-imidazolecarboxamide (R04640, EC 5.3.1.16). Catalysed by phosphoribosylformimino-5-aminoimidazole carboxamide ribotide isomerase: SIDU_06855.
Step 5: N-(5'-Phospho-D-1'-ribulosylformimino)-5-amino-1-(5''-phospho-D-ribosyl)-4-imidazolecarboxamide <=> D-erythro-1-(Imidazol-4-yl)glycerol 3-phosphate. N-(5'-Phospho-D-1'-ribulosylformimino)-5-amino-1-(5''-phospho-D-ribosyl)-4-imidazolecarboxamide + L-Glutamine <=> D-erythro-1-(Imidazol-4-yl)glycerol 3-phosphate + 1-(5'-Phosphoribosyl)-5-amino-4-imidazolecarboxamide + L-Glutamate (R04558, EC 4.3.2.10). Catalysed by imidazole glycerol-phosphate synthase subunit HisF: SIDU_06860; imidazole glycerol-phosphate synthase subunit HisH: SIDU_06850.
Step 6: D-erythro-1-(Imidazol-4-yl)glycerol 3-phosphate <=> 3-(Imidazol-4-yl)-2-oxopropyl phosphate. D-erythro-1-(Imidazol-4-yl)glycerol 3-phosphate <=> 3-(Imidazol-4-yl)-2-oxopropyl phosphate + H2O (R03457, EC 4.2.1.19). Catalysed by imidazoleglycerol-phosphate dehydratase: SIDU_06845.
Step 7: 3-(Imidazol-4-yl)-2-oxopropyl phosphate <=> L-Histidinol phosphate. L-Histidinol phosphate + 2-Oxoglutarate <=> 3-(Imidazol-4-yl)-2-oxopropyl phosphate + L-Glutamate (R03243, EC 2.6.1.9). Catalysed by histidinol-phosphate aminotransferase: SIDU_02645, SIDU_02650, SIDU_15165.
Step 8: L-Histidinol phosphate <=> L-Histidinol. L-Histidinol phosphate + H2O <=> L-Histidinol + Orthophosphate (R03013, EC 3.1.3.15). Catalysed by histidinol-phosphatase: SIDU_14490.
Step 9: L-Histidinol <=> L-Histidinal. L-Histidinol + NAD+ <=> L-Histidinal + NADH + H+ (R03012, EC 1.1.1.23). Catalysed by histidinol dehydrogenase: SIDU_14715.
Step 10: L-Histidinal <=> L-Histidine. L-Histidinal + H2O + NAD+ <=> L-Histidine + NADH + H+ (R01163, EC 1.1.1.23). Catalysed by histidinol dehydrogenase: SIDU_14715.

[Lysine biosynthesis, succinyl-DAP pathway, aspartate => lysine (module M00016, complete in this genome)]
Step 1: L-Aspartate <=> 4-Phospho-L-aspartate. ATP + L-Aspartate <=> ADP + 4-Phospho-L-aspartate (R00480, EC 2.7.2.4). Catalysed by aspartate kinase: SIDU_02600.
Step 2: 4-Phospho-L-aspartate <=> L-Aspartate 4-semialdehyde. L-Aspartate 4-semialdehyde + Orthophosphate + NADP+ <=> 4-Phospho-L-aspartate + NADPH + H+ (R02291, EC 1.2.1.11). Catalysed by aspartate-semialdehyde dehydrogenase: SIDU_06180.
Step 3: L-Aspartate 4-semialdehyde <=> (2S,4S)-4-Hydroxy-2,3,4,5-tetrahydrodipicolinate. L-Aspartate 4-semialdehyde + Pyruvate <=> (2S,4S)-4-Hydroxy-2,3,4,5-tetrahydrodipicolinate + H2O (R10147, EC 4.3.3.7). Catalysed by 4-hydroxy-tetrahydrodipicolinate synthase: SIDU_02100, SIDU_13325.
Step 4: (2S,4S)-4-Hydroxy-2,3,4,5-tetrahydrodipicolinate <=> 2,3,4,5-Tetrahydrodipicolinate. 2,3,4,5-Tetrahydrodipicolinate + NAD+ + H2O <=> (2S,4S)-4-Hydroxy-2,3,4,5-tetrahydrodipicolinate + NADH + H+ (R04198, EC 1.17.1.8). Catalysed by 4-hydroxy-tetrahydrodipicolinate reductase: SIDU_05160. Alternatively: 2,3,4,5-Tetrahydrodipicolinate + NADP+ + H2O <=> (2S,4S)-4-Hydroxy-2,3,4,5-tetrahydrodipicolinate + NADPH + H+ (R04199, EC 1.17.1.8). Catalysed by 4-hydroxy-tetrahydrodipicolinate reductase: SIDU_05160.
Step 5: 2,3,4,5-Tetrahydrodipicolinate <=> N-Succinyl-2-L-amino-6-oxoheptanedioate. Succinyl-CoA + 2,3,4,5-Tetrahydrodipicolinate + H2O <=> CoA + N-Succinyl-2-L-amino-6-oxoheptanedioate (R04365, EC 2.3.1.117). Catalysed by 2,3,4,5-tetrahydropyridine-2,6-dicarboxylate N-succinyltransferase: SIDU_17005.
Step 6: N-Succinyl-2-L-amino-6-oxoheptanedioate <=> N-Succinyl-LL-2,6-diaminoheptanedioate. N-Succinyl-LL-2,6-diaminoheptanedioate + 2-Oxoglutarate <=> N-Succinyl-2-L-amino-6-oxoheptanedioate + L-Glutamate (R04475, EC 2.6.1.17). Catalysed by acetylornithine/N-succinyldiaminopimelate aminotransferase: SIDU_12525; N-succinyldiaminopimelate aminotransferase: SIDU_14025.
Step 7: N-Succinyl-LL-2,6-diaminoheptanedioate <=> LL-2,6-Diaminoheptanedioate. N-Succinyl-LL-2,6-diaminoheptanedioate + H2O <=> Succinate + LL-2,6-Diaminoheptanedioate (R02734, EC 3.5.1.18). Catalysed by succinyl-diaminopimelate desuccinylase: SIDU_09660.
Step 8: LL-2,6-Diaminoheptanedioate <=> meso-2,6-Diaminoheptanedioate (R02735, EC 5.1.1.7). Catalysed by diaminopimelate epimerase: SIDU_01090.
Step 9: meso-2,6-Diaminoheptanedioate <=> L-Lysine. meso-2,6-Diaminoheptanedioate <=> L-Lysine + CO2 (R00451, EC 4.1.1.20). Catalysed by diaminopimelate decarboxylase: SIDU_00525, SIDU_07105.

[Cobalamin biosynthesis, cobyrinate a,c-diamide => cobalamin (module M00122, complete in this genome)]
Step 1: Cob(II)yrinate a,c diamide <=> Adenosyl cobyrinate a,c diamide. 2 ATP + 2 Cob(II)yrinate a,c diamide + [Reduced NADPH---hemoprotein reductase] <=> 2 Triphosphate + 2 Adenosyl cobyrinate a,c diamide + [Oxidized NADPH---hemoprotein reductase] (R12184, EC 2.5.1.17). Catalysed by cob(I)alamin adenosyltransferase: SIDU_09855; cob(I)alamin adenosyltransferase: SIDU_11845.
Step 2: Adenosyl cobyrinate a,c diamide <=> Adenosyl cobyrinate hexaamide. Adenosyl cobyrinate a,c diamide + 4 L-Glutamine + 4 ATP + 4 H2O <=> Adenosyl cobyrinate hexaamide + 4 L-Glutamate + 4 Orthophosphate + 4 ADP (R05225, EC 6.3.5.10). Catalysed by adenosylcobyric acid synthase: SIDU_05535.
Step 3: Adenosyl cobyrinate hexaamide <=> Adenosyl cobinamide. ATP + Adenosyl cobyrinate hexaamide + (R)-1-Aminopropan-2-ol <=> ADP + Orthophosphate + Adenosyl cobinamide (R07302, EC 6.3.1.10). Catalysed by cobalamin biosynthesis protein CobC: SIDU_11725; adenosylcobinamide-phosphate synthase: SIDU_11730.
Step 4: Adenosyl cobinamide <=> Adenosyl cobinamide phosphate. Adenosyl cobinamide + ATP <=> Adenosyl cobinamide phosphate + ADP (R05221, EC 2.7.1.156). Catalysed by adenosylcobinamide kinase / adenosylcobinamide-phosphate guanylyltransferase: SIDU_11735. Alternatively: Adenosyl cobinamide + GTP <=> Adenosyl cobinamide phosphate + GDP (R06558, EC 2.7.1.156). Catalysed by adenosylcobinamide kinase / adenosylcobinamide-phosphate guanylyltransferase: SIDU_11735.
  Alternative to steps 3-4: Adenosyl cobyrinate hexaamide <=> Adenosyl cobinamide phosphate. Adenosyl cobyrinate hexaamide + D-1-Aminopropan-2-ol O-phosphate + ATP <=> Adenosyl cobinamide phosphate + ADP + Orthophosphate (R06529, EC 6.3.1.10). Catalysed by cobalamin biosynthesis protein CobC: SIDU_11725; adenosylcobinamide-phosphate synthase: SIDU_11730.
Step 5: Adenosyl cobinamide phosphate <=> Adenosine-GDP-cobinamide. Adenosyl cobinamide phosphate + GTP <=> Adenosine-GDP-cobinamide + Diphosphate (R05222, EC 2.7.7.62). Catalysed by adenosylcobinamide kinase / adenosylcobinamide-phosphate guanylyltransferase: SIDU_11735.
Step 6: New starting compound: Dimethylbenzimidazole <=> N1-(5-Phospho-alpha-D-ribosyl)-5,6-dimethylbenzimidazole. Nicotinate D-ribonucleotide + Dimethylbenzimidazole <=> Nicotinate + N1-(5-Phospho-alpha-D-ribosyl)-5,6-dimethylbenzimidazole + H+ (R04148, EC 2.4.2.21). Catalysed by nicotinate-nucleotide--dimethylbenzimidazole phosphoribosyltransferase: SIDU_11710.
Step 7: N1-(5-Phospho-alpha-D-ribosyl)-5,6-dimethylbenzimidazole <=> alpha-Ribazole. N1-(5-Phospho-alpha-D-ribosyl)-5,6-dimethylbenzimidazole + H2O <=> alpha-Ribazole + Orthophosphate (R04594, EC 3.1.3.73). Catalysed by alpha-ribazole phosphatase: SIDU_11715; ribonuclease H / adenosylcobalamin/alpha-ribazole phosphatase: SIDU_08670.
Step 8: Adenosine-GDP-cobinamide + alpha-Ribazole <=> Cobamide coenzyme. Cobamide coenzyme + GMP <=> Adenosine-GDP-cobinamide + alpha-Ribazole (R05223, EC 2.7.8.26). Catalysed by adenosylcobinamide-GDP ribazoletransferase: SIDU_11720.

[Methionine biosynthesis, aspartate => homoserine => methionine (module M00017, complete in this genome)]
Step 1: L-Aspartate <=> 4-Phospho-L-aspartate. Reaction R00480 (SIDU_02600), as in step 1 of module M00016.
Step 2: 4-Phospho-L-aspartate <=> L-Aspartate 4-semialdehyde. Reaction R02291 (SIDU_06180), as in step 2 of module M00016.
Step 3: L-Aspartate 4-semialdehyde <=> L-Homoserine. L-Homoserine + NAD+ <=> L-Aspartate 4-semialdehyde + NADH + H+ (R01773, EC 1.1.1.3). Catalysed by homoserine dehydrogenase: SIDU_10145. Alternatively: L-Homoserine + NADP+ <=> L-Aspartate 4-semialdehyde + NADPH + H+ (R01775, EC 1.1.1.3). Catalysed by homoserine dehydrogenase: SIDU_10145.
Step 4: L-Homoserine <=> O-Succinyl-L-homoserine. Succinyl-CoA + L-Homoserine <=> CoA + O-Succinyl-L-homoserine (R01777, EC 2.3.1.46). Catalysed by homoserine O-acetyltransferase/O-succinyltransferase: metX (SIDU_15155); homoserine O-succinyltransferase/O-acetyltransferase: SIDU_01530.
Step 5: O-Succinyl-L-homoserine <=> L-Cystathionine. O-Succinyl-L-homoserine + L-Cysteine <=> L-Cystathionine + Succinate (R03260, EC 2.5.1.48). Catalysed by cystathionine gamma-synthase: SIDU_01785.
Step 6: From the product of step 3: L-Homoserine <=> O-Phospho-L-homoserine. ATP + L-Homoserine <=> ADP + O-Phospho-L-homoserine (R01771, EC 2.7.1.39). Catalysed by homoserine kinase type II: SIDU_00760.
Step 7: O-Phospho-L-homoserine <=> L-Cystathionine. Reaction R13363. No gene is listed for this step.
Step 8: L-Cystathionine <=> L-Homocysteine. L-Cystathionine + H2O <=> L-Homocysteine + Ammonia + Pyruvate (R01286, EC 4.4.1.13). Catalysed by cysteine-S-conjugate beta-lyase: SIDU_10330.
Step 9: L-Homocysteine <=> L-Methionine. 5-Methyltetrahydrofolate + L-Homocysteine <=> Tetrahydrofolate + L-Methionine (R00946, EC 2.1.1.13). Catalysed by 5-methyltetrahydrofolate--homocysteine methyltransferase: SIDU_00300, SIDU_00305.

[Deoxyribonucleotide biosynthesis, ADP/GDP/CDP/UDP => dATP/dGTP/dCTP/dUTP (module M00053, complete in this genome)]
Step 1: ADP <=> dADP. dADP + Thioredoxin disulfide + H2O <=> Thioredoxin + ADP (R02017, EC 1.17.4.1). Catalysed by ribonucleoside-diphosphate reductase alpha chain: SIDU_13090; ribonucleoside-diphosphate reductase beta chain: SIDU_13100.
Step 2: dADP <=> dATP. ATP + dADP <=> ADP + dATP (R01137, EC 2.7.4.6). Catalysed by nucleoside-diphosphate kinase: ndk (SIDU_02390).
Step 3: New starting compound: GDP <=> dGDP. dGDP + Thioredoxin disulfide + H2O <=> GDP + Thioredoxin (R02019, EC 1.17.4.1). Catalysed by ribonucleoside-diphosphate reductase alpha chain: SIDU_13090; ribonucleoside-diphosphate reductase beta chain: SIDU_13100.
Step 4: dGDP <=> dGTP. ATP + dGDP <=> ADP + dGTP (R01857, EC 2.7.4.6). Catalysed by nucleoside-diphosphate kinase: ndk.
Step 5: New starting compound: CDP <=> dCDP. dCDP + Thioredoxin disulfide + H2O <=> Thioredoxin + CDP (R02024, EC 1.17.4.1). Catalysed by ribonucleoside-diphosphate reductase alpha chain: SIDU_13090; ribonucleoside-diphosphate reductase beta chain: SIDU_13100.
Step 6: dCDP <=> dCTP. ATP + dCDP <=> ADP + dCTP (R02326, EC 2.7.4.6). Catalysed by nucleoside-diphosphate kinase: ndk.
Step 7: New starting compound: UDP <=> dUDP. dUDP + Thioredoxin disulfide + H2O <=> Thioredoxin + UDP (R02018, EC 1.17.4.1). Catalysed by ribonucleoside-diphosphate reductase alpha chain: SIDU_13090; ribonucleoside-diphosphate reductase beta chain: SIDU_13100.
Step 8: dUDP <=> dUTP. ATP + dUDP <=> ADP + dUTP (R02331, EC 2.7.4.6). Catalysed by nucleoside-diphosphate kinase: ndk.

[Gluconeogenesis, oxaloacetate => fructose-6P (module M00003, complete in this genome)]
Step 1: Oxaloacetate <=> Phosphoenolpyruvate. ATP + Oxaloacetate <=> ADP + Phosphoenolpyruvate + CO2 (R00341, EC 4.1.1.49). Catalysed by phosphoenolpyruvate carboxykinase (ATP): SIDU_08830.
Step 2: Phosphoenolpyruvate <=> 2-Phospho-D-glycerate. 2-Phospho-D-glycerate <=> Phosphoenolpyruvate + H2O (R00658, EC 4.2.1.11). Catalysed by enolase 1/2/3: eno (SIDU_07365).
Step 3: 2-Phospho-D-glycerate <=> 3-Phospho-D-glycerate (R01518, EC 5.4.2.11). Catalysed by 2,3-bisphosphoglycerate-dependent phosphoglycerate mutase: gpmA (SIDU_03910); 2,3-bisphosphoglycerate-dependent phosphoglycerate mutase: SIDU_12840.
Step 4: 3-Phospho-D-glycerate <=> 3-Phospho-D-glyceroyl phosphate. ATP + 3-Phospho-D-glycerate <=> ADP + 3-Phospho-D-glyceroyl phosphate (R01512, EC 2.7.2.3). Catalysed by phosphoglycerate kinase: pgk (SIDU_07730).
Step 5: 3-Phospho-D-glyceroyl phosphate <=> D-Glyceraldehyde 3-phosphate. D-Glyceraldehyde 3-phosphate + Orthophosphate + NAD+ <=> 3-Phospho-D-glyceroyl phosphate + NADH + H+ (R01061, EC 1.2.1.12). Catalysed by glyceraldehyde 3-phosphate dehydrogenase (phosphorylating): gapA (SIDU_07735).
Step 6: D-Glyceraldehyde 3-phosphate <=> Glycerone phosphate (R01015, EC 5.3.1.1). Catalysed by triosephosphate isomerase (TIM): SIDU_06575.
Step 7: Glycerone phosphate + D-Glyceraldehyde 3-phosphate <=> D-Fructose 1,6-bisphosphate. D-Fructose 1,6-bisphosphate <=> Glycerone phosphate + D-Glyceraldehyde 3-phosphate (R01068, EC 4.1.2.13). Catalysed by fructose-bisphosphate aldolase, class I: SIDU_07725.
Step 8: D-Fructose 1,6-bisphosphate <=> D-Fructose 6-phosphate. D-Fructose 1,6-bisphosphate + H2O <=> D-Fructose 6-phosphate + Orthophosphate (R00762, EC 3.1.3.11). Catalysed by fructose-1,6-bisphosphatase I: SIDU_08495; fructose-1,6-bisphosphatase II / sedoheptulose-1,7-bisphosphatase: glpX (SIDU_10150).

[Shikimate pathway, phosphoenolpyruvate + erythrose-4P => chorismate (module M00022, complete in this genome)]
Step 1: Phosphoenolpyruvate + D-Erythrose 4-phosphate <=> 2-Dehydro-3-deoxy-D-arabino-heptonate 7-phosphate. Phosphoenolpyruvate + D-Erythrose 4-phosphate + H2O <=> 2-Dehydro-3-deoxy-D-arabino-heptonate 7-phosphate + Orthophosphate (R01826, EC 2.5.1.54). Catalysed by 3-deoxy-7-phosphoheptulonate synthase: SIDU_13535.
Step 2: 2-Dehydro-3-deoxy-D-arabino-heptonate 7-phosphate <=> 3-Dehydroquinate. 2-Dehydro-3-deoxy-D-arabino-heptonate 7-phosphate <=> 3-Dehydroquinate + Orthophosphate (R03083, EC 4.2.3.4). Catalysed by 3-dehydroquinate synthase: SIDU_02985.
Step 3: 3-Dehydroquinate <=> 3-Dehydroshikimate. 3-Dehydroquinate <=> 3-Dehydroshikimate + H2O (R03084, EC 4.2.1.10). Catalysed by 3-dehydroquinate dehydratase II: SIDU_13480.
Step 4: 3-Dehydroshikimate <=> Shikimate. Shikimate + NADP+ <=> 3-Dehydroshikimate + NADPH + H+ (R02413, EC 1.1.1.25). Catalysed by shikimate dehydrogenase: SIDU_15745.
Step 5: Shikimate <=> Shikimate 3-phosphate. ATP + Shikimate <=> ADP + Shikimate 3-phosphate (R02412, EC 2.7.1.71). Catalysed by shikimate kinase: SIDU_02990.
Step 6: Shikimate 3-phosphate <=> 5-O-(1-Carboxyvinyl)-3-phosphoshikimate. Phosphoenolpyruvate + Shikimate 3-phosphate <=> Orthophosphate + 5-O-(1-Carboxyvinyl)-3-phosphoshikimate (R03460, EC 2.5.1.19). Catalysed by 3-phosphoshikimate 1-carboxyvinyltransferase: SIDU_04610.
Step 7: 5-O-(1-Carboxyvinyl)-3-phosphoshikimate <=> Chorismate. 5-O-(1-Carboxyvinyl)-3-phosphoshikimate <=> Chorismate + Orthophosphate (R01714, EC 4.2.3.5). Catalysed by chorismate synthase: SIDU_17080.

[Glyoxylate cycle (module M00012, complete in this genome)]
Step 1: Acetyl-CoA + Oxaloacetate <=> Citrate. Reaction R00351 (gltA), as in step 1 of module M00009.
Step 2: Citrate <=> cis-Aconitate. Reaction R01325 (SIDU_03800), as in step 2 of module M00009.
Step 3: cis-Aconitate <=> Isocitrate. Reaction R01900 (SIDU_03800), as in step 2 of module M00009.
Step 4: Isocitrate <=> Glyoxylate. Isocitrate <=> Succinate + Glyoxylate (R00479, EC 4.1.3.1). Catalysed by isocitrate/methylisocitrate lyase: SIDU_00700.
Step 5: Acetyl-CoA + Glyoxylate <=> (S)-Malate. (S)-Malate + CoA <=> Acetyl-CoA + H2O + Glyoxylate (R00472, EC 2.3.3.9). Catalysed by malate synthase: SIDU_04565. Alternatively: L-Malyl-CoA <=> Acetyl-CoA + Glyoxylate (R00473). No gene is listed for this reaction. Then: L-Malyl-CoA + H2O <=> (S)-Malate + CoA (R10612, EC 3.1.2.30). Catalysed by (3S)-malyl-CoA thioesterase: SIDU_01380.
Step 6: (S)-Malate <=> Oxaloacetate. Reaction R00342 (SIDU_02840), as in step 10 of module M00009.

[UDP-MurNAc biosynthesis, Fru-6P => UDP-MurNAc (module M00995, complete in this genome)]
Step 1: D-Fructose 6-phosphate <=> D-Glucosamine 6-phosphate. L-Glutamine + D-Fructose 6-phosphate <=> L-Glutamate + D-Glucosamine 6-phosphate (R00768, EC 2.6.1.16). Catalysed by glutamine---fructose-6-phosphate transaminase (isomerizing): SIDU_02895.
Step 2: D-Glucosamine 6-phosphate <=> alpha-D-Glucosamine 1-phosphate. alpha-D-Glucosamine 1-phosphate <=> D-Glucosamine 6-phosphate (R02060, EC 5.4.2.10). Catalysed by phosphoglucosamine mutase: SIDU_01105.
Step 3: alpha-D-Glucosamine 1-phosphate <=> N-Acetyl-alpha-D-glucosamine 1-phosphate. Acetyl-CoA + alpha-D-Glucosamine 1-phosphate <=> CoA + N-Acetyl-alpha-D-glucosamine 1-phosphate (R05332, EC 2.3.1.157). Catalysed by bifunctional UDP-N-acetylglucosamine pyrophosphorylase / glucosamine-1-phosphate N-acetyltransferase: glmU (SIDU_02885).
Step 4: N-Acetyl-alpha-D-glucosamine 1-phosphate <=> UDP-N-acetyl-alpha-D-glucosamine. UTP + N-Acetyl-alpha-D-glucosamine 1-phosphate <=> Diphosphate + UDP-N-acetyl-alpha-D-glucosamine (R00416, EC 2.7.7.23). Catalysed by bifunctional UDP-N-acetylglucosamine pyrophosphorylase / glucosamine-1-phosphate N-acetyltransferase: glmU.
Step 5: UDP-N-acetyl-alpha-D-glucosamine <=> UDP-N-acetyl-3-(1-carboxyvinyl)-D-glucosamine. Phosphoenolpyruvate + UDP-N-acetyl-alpha-D-glucosamine <=> UDP-N-acetyl-3-(1-carboxyvinyl)-D-glucosamine + Orthophosphate (R00660, EC 2.5.1.7). Catalysed by UDP-N-acetylglucosamine 1-carboxyvinyltransferase: SIDU_09830.
Step 6: UDP-N-acetyl-3-(1-carboxyvinyl)-D-glucosamine <=> UDP-N-acetylmuramate. UDP-N-acetylmuramate + NAD+ <=> UDP-N-acetyl-3-(1-carboxyvinyl)-D-glucosamine + NADH + H+ (R03191, EC 1.3.1.98). Catalysed by UDP-N-acetylmuramate dehydrogenase: SIDU_00900. Alternatively: UDP-N-acetylmuramate + NADP+ <=> UDP-N-acetyl-3-(1-carboxyvinyl)-D-glucosamine + NADPH + H+ (R03192, EC 1.3.1.98). Catalysed by UDP-N-acetylmuramate dehydrogenase: SIDU_00900.

[Tryptophan biosynthesis, chorismate => tryptophan (module M00023, complete in this genome)]
Step 1: Chorismate <=> Anthranilate. Chorismate + Ammonia <=> Anthranilate + Pyruvate + H2O (R00985, EC 4.1.3.27). Catalysed by anthranilate synthase component I: SIDU_06585; anthranilate synthase component II: SIDU_09640. Alternatively: Chorismate + L-Glutamine <=> Anthranilate + Pyruvate + L-Glutamate (R00986, EC 4.1.3.27). Catalysed by anthranilate synthase component I: SIDU_06585; anthranilate synthase component II: SIDU_09640.
Step 2: Anthranilate <=> N-(5-Phospho-D-ribosyl)anthranilate. N-(5-Phospho-D-ribosyl)anthranilate + Diphosphate <=> Anthranilate + 5-Phospho-alpha-D-ribose 1-diphosphate (R01073, EC 2.4.2.18). Catalysed by anthranilate phosphoribosyltransferase: SIDU_09635.
Step 3: N-(5-Phospho-D-ribosyl)anthranilate <=> 1-(2-Carboxyphenylamino)-1-deoxy-D-ribulose 5-phosphate (R03509, EC 5.3.1.24). Catalysed by phosphoribosylanthranilate isomerase: SIDU_04690.
Step 4: 1-(2-Carboxyphenylamino)-1-deoxy-D-ribulose 5-phosphate <=> Indoleglycerol phosphate. 1-(2-Carboxyphenylamino)-1-deoxy-D-ribulose 5-phosphate <=> Indoleglycerol phosphate + CO2 + H2O (R03508, EC 4.1.1.48). Catalysed by indole-3-glycerol phosphate synthase: SIDU_09630.
Step 5: Indoleglycerol phosphate <=> L-Tryptophan. L-Serine + Indoleglycerol phosphate <=> L-Tryptophan + D-Glyceraldehyde 3-phosphate + H2O (R02722, EC 4.2.1.20). Catalysed by tryptophan synthase alpha chain: trpA (SIDU_04680); tryptophan synthase beta chain: SIDU_04685.

[NAD biosynthesis, aspartate => quinolinate => NAD (module M00115, complete in this genome)]
Step 1: L-Aspartate <=> Iminoaspartate. L-Aspartate + Oxygen <=> Iminoaspartate + Hydrogen peroxide (R00481, EC 1.4.3.16). Catalysed by L-aspartate oxidase: SIDU_00320.
Step 2: Iminoaspartate <=> Quinolinate. Quinolinate + 2 H2O + Orthophosphate <=> Iminoaspartate + Glycerone phosphate (R04292, EC 2.5.1.72). Catalysed by quinolinate synthase: SIDU_00660.
Step 3: Quinolinate <=> Nicotinate D-ribonucleotide. Nicotinate D-ribonucleotide + Diphosphate + CO2 <=> Quinolinate + 5-Phospho-alpha-D-ribose 1-diphosphate (R03348, EC 2.4.2.19). Catalysed by nicotinate-nucleotide pyrophosphorylase (carboxylating): SIDU_00670.
Step 4: Nicotinate D-ribonucleotide <=> Deamino-NAD+. ATP + Nicotinate D-ribonucleotide <=> Diphosphate + Deamino-NAD+ (R03005, EC 2.7.7.18). Catalysed by nicotinate-nucleotide adenylyltransferase: SIDU_14035.
Step 5: Deamino-NAD+ <=> NAD+. ATP + Deamino-NAD+ + Ammonia <=> AMP + Diphosphate + NAD+ (R00189, EC 6.3.1.5). Catalysed by NAD+ synthase: SIDU_14510. Alternatively: ATP + Deamino-NAD+ + L-Glutamine + H2O <=> AMP + Diphosphate + NAD+ + L-Glutamate (R00257, EC 6.3.5.1). Catalysed by NAD+ synthase (glutamine-hydrolysing): nadE (SIDU_08740).

[Lycopene biosynthesis, geranylgeranyl-PP => lycopene (module M00097, complete in this genome)]
Step 1: Geranylgeranyl diphosphate <=> Prephytoene diphosphate. 2 Geranylgeranyl diphosphate <=> Diphosphate + Prephytoene diphosphate (R02065, EC 2.5.1.32). Catalysed by 15-cis-phytoene synthase: SIDU_17145.
Step 2: Prephytoene diphosphate <=> 15-cis-Phytoene. Prephytoene diphosphate <=> Diphosphate + 15-cis-Phytoene (R04218, EC 2.5.1.32). Catalysed by 15-cis-phytoene synthase: SIDU_17145.
Step 3: 15-cis-Phytoene <=> 15,9'-dicis-Phytofluene. Reaction R09653. No gene is listed for this step.
Step 4: 15,9'-dicis-Phytofluene <=> 9,15,9'-tricis-zeta-Carotene. Reaction R09654. No gene is listed for this step.
Step 5: 9,15,9'-tricis-zeta-Carotene <=> 9,9'-dicis-zeta-Carotene. Reaction R09655. No gene is listed for this step.
Step 6: 9,9'-dicis-zeta-Carotene <=> 7,9,9'-tricis-Neurosporene. Reaction R09656. No gene is listed for this step.
Step 7: 7,9,9'-tricis-Neurosporene <=> 7,9,7',9'-tetracis-Lycopene. Reaction R09658. No gene is listed for this step.
Step 8: 7,9,7',9'-tetracis-Lycopene <=> Lycopene. Reaction R07512. No gene is listed for this step.
Step 9: From the product of step 2: 15-cis-Phytoene <=> all-trans-Phytofluene. 15-cis-Phytoene + Acceptor <=> all-trans-Phytofluene + Reduced acceptor (R09692, EC 1.3.99.28, 1.3.99.29, 1.3.99.31). Catalysed by phytoene desaturase: SIDU_17135.
Step 10: all-trans-Phytofluene <=> all-trans-zeta-Carotene. all-trans-Phytofluene + Acceptor <=> all-trans-zeta-Carotene + Reduced acceptor (R04787, EC 1.3.99.28, 1.3.99.29, 1.3.99.31). Catalysed by phytoene desaturase: SIDU_17135.
Step 11: all-trans-zeta-Carotene <=> all-trans-Neurosporene. all-trans-zeta-Carotene + Reduced acceptor + Oxygen <=> all-trans-Neurosporene + 2 H2O + Acceptor (R04798, EC 1.3.99.26, 1.3.99.28, 1.3.99.31). Catalysed by phytoene desaturase: SIDU_17135.
Step 12: all-trans-Neurosporene <=> Lycopene. all-trans-Neurosporene + Reduced acceptor + Oxygen <=> Lycopene + Acceptor + 2 H2O (R04800, EC 1.3.99.26, 1.3.99.31). Catalysed by phytoene desaturase: SIDU_17135.

[Pyrimidine deoxyribonucleotide biosynthesis, UDP => dTTP (module M00938, complete in this genome)]
Step 1: UDP <=> dUDP. Reaction R02018 (SIDU_13090, SIDU_13100), as in step 7 of module M00053.
Step 2: dUDP <=> dUTP. Reaction R02331 (ndk), as in step 8 of module M00053.
Step 3: dUTP <=> dUMP. dUTP + H2O <=> dUMP + Diphosphate (R02100, EC 3.6.1.23). Catalysed by dUTP diphosphatase: SIDU_15840.
Step 4: dUMP <=> dTMP. dUMP + 5,10-Methylenetetrahydrofolate <=> Dihydrofolate + dTMP (R02101, EC 2.1.1.45). Catalysed by thymidylate synthase: SIDU_07800.
Step 5: dTMP <=> dTDP. ATP + dTMP <=> ADP + dTDP (R02094, EC 2.7.4.9). Catalysed by dTMP kinase: SIDU_06325.
Step 6: dTDP <=> dTTP. ATP + dTDP <=> ADP + dTTP (R02093, EC 2.7.4.6). Catalysed by nucleoside-diphosphate kinase: ndk.

[Adenine ribonucleotide degradation, AMP => Urate (module M00958, complete in this genome)]
Step 1: AMP <=> IMP. Reaction R00181. No gene is listed for this step.
Step 2: IMP <=> Inosine. IMP + H2O <=> Inosine + Orthophosphate (R01126, EC 3.1.3.5). Catalysed by 5'/3'-nucleotidase: SIDU_07940.
Step 3: From the substrate of step 1: AMP <=> Adenosine. AMP + H2O <=> Adenosine + Orthophosphate (R00183, EC 3.1.3.5). Catalysed by 5'/3'-nucleotidase: SIDU_07940.
Step 4: Adenosine <=> Inosine. Adenosine + H2O <=> Inosine + Ammonia (R01560, EC 3.5.4.4). Catalysed by purine-nucleoside/S-methyl-5'-thioadenosine phosphorylase / adenosine deaminase: SIDU_15400.
Step 5: Inosine <=> Hypoxanthine. Inosine + Orthophosphate <=> Hypoxanthine + alpha-D-Ribose 1-phosphate (R01863, EC 2.4.2.1). Catalysed by purine-nucleoside/S-methyl-5'-thioadenosine phosphorylase / adenosine deaminase: SIDU_15400.
Step 6: Hypoxanthine <=> Xanthine. Hypoxanthine + NAD+ + H2O <=> Xanthine + NADH + H+ (R01768, EC 1.17.1.4). Catalysed by xanthine dehydrogenase YagR molybdenum-binding subunit: SIDU_13695; xanthine dehydrogenase YagS FAD-binding subunit: SIDU_13700; xanthine dehydrogenase YagT iron-sulfur-binding subunit: SIDU_13705.
Step 7: Xanthine <=> Urate. Xanthine + NAD+ + H2O <=> Urate + NADH + H+ (R02103, EC 1.17.1.4). Catalysed by xanthine dehydrogenase YagR molybdenum-binding subunit: SIDU_13695; xanthine dehydrogenase YagS FAD-binding subunit: SIDU_13700; xanthine dehydrogenase YagT iron-sulfur-binding subunit: SIDU_13705.

[Ornithine biosynthesis, glutamate => ornithine (module M00028, complete in this genome)]
Step 1: L-Glutamate <=> N-Acetyl-L-glutamate. Acetyl-CoA + L-Glutamate <=> CoA + N-Acetyl-L-glutamate (R00259, EC 2.3.1.1). Catalysed by glutamate N-acetyltransferase / amino-acid N-acetyltransferase: SIDU_06360.
Step 2: N-Acetyl-L-glutamate <=> N-Acetyl-L-glutamate 5-phosphate. ATP + N-Acetyl-L-glutamate <=> ADP + N-Acetyl-L-glutamate 5-phosphate (R02649, EC 2.7.2.8). Catalysed by acetylglutamate kinase: SIDU_10355.
Step 3: N-Acetyl-L-glutamate 5-phosphate <=> N-Acetyl-L-glutamate 5-semialdehyde. N-Acetyl-L-glutamate 5-semialdehyde + Orthophosphate + NADP+ <=> N-Acetyl-L-glutamate 5-phosphate + NADPH + H+ (R03443, EC 1.2.1.38). Catalysed by N-acetyl-gamma-glutamyl-phosphate reductase: SIDU_07980.
Step 4: N-Acetyl-L-glutamate 5-semialdehyde <=> N-Acetylornithine. N-Acetylornithine + 2-Oxoglutarate <=> N-Acetyl-L-glutamate 5-semialdehyde + L-Glutamate (R02283, EC 2.6.1.11). Catalysed by acetylornithine/N-succinyldiaminopimelate aminotransferase: SIDU_12525.
